Arginine and proline metabolism in Streptococcus suis BM407
Subsystem of 568814.3 (emmamglass/Bacterial_Pathogens_GENRE_Database), a genome-scale metabolic model of Streptococcus suis BM407. It holds 17 reactions and 16 genes.
The model file names no subsystems; reactions are grouped by the subsystem or pathway that their identifiers have in BiGG, VMH, KEGG or MetaCyc, so a group may be only a fragment of its pathway.
Identifiers like lagg:B0E33_10030 are KEGG genes, often of other species, which seem to stand in for this genome's matching genes.

1. 4-Guanidinobutanamide amidohydrolase (rxn38142_c), EC 3.5.1.4
   4-Guanidinobutanamide + H2O -> 4-Guanidinobutanoate + NH3  (cytosol)
   Genes: lagg:B0E33_10030 or ssb:SSUBM407_0274 or vei:Veis_0353

2. Carbamoyl-phosphate:L-ornithine carbamoyltransferase (rxn28051_c), EC 2.1.3.3
   Ornithine + Carbamoylphosphate -> Citrulline + Phosphate + H+  (cytosol)
   Genes: ssb:SSUBM407_1240

3. HPROa (rxn30397_c), EC 1.5.1.2
   trans-4-Hydroxy-L-proline + NAD <-> 3-Hydroxy-L-1-pyrroline-5-carboxylate + NADH + 2 H+  (cytosol)
   Genes: fpla:A4U99_07255 or ssb:SSUBM407_1303

4. L-hydroxyproline dehydrogenase (NADP) (rxn30398_c), EC 1.5.1.2
   NADP + trans-4-Hydroxy-L-proline <-> NADPH + 2 H+ + 3-Hydroxy-L-1-pyrroline-5-carboxylate  (cytosol)
   Genes: fpla:A4U99_07255 or ssb:SSUBM407_1303

5. Creatinine amidohydrolase (rxn01374_c), EC 3.5.2.10
   Creatinine + H2O <-> Creatine  (cytosol)
   Genes: crs:FQB35_12790

6. Acetyl-Coa:Putrescine N-Acetyltransferase (rxn00855_c), EC 2.3.1.57
   Putrescine + Acetyl-CoA -> N-Acetylputrescine + CoA + H+  (cytosol)
   Genes: ssu:SSU05_0372

7. L-erythro-4-Hydroxyglutamate:2-oxoglutarate aminotransferase (rxn32253_c), EC 2.6.1.1, 2.6.1.23
   (2S,4R)-2-amino-4-hydroxypentanedioate + 2-Oxoglutarate <-> (2R)-2-hydroxy-4-oxopentanedioate + L-Glutamate  (cytosol)
   Genes: taa:NMY3_02534

8. ATP-L-glutamate 5-phosphotransferase (rxn38123_c), EC 2.7.2.11
   ATP + L-Glutamate <-> L-Glutamyl 5-phosphate + ADP  (cytosol)
   Genes: ssb:SSUBM407_1305

9. Glutamate-5-Semialdehyde Dehydrogenase, Glyoxysome (rxn34567_c), EC 1.2.1.41
   NADPH + H+ + L-Glutamyl 5-phosphate -> L-Glutamate5-semialdehyde + NADP + Phosphate  (cytosol)
   Genes: ssb:SSUBM407_1304

10. Amino-Acid N-Acetyltransferase (rxn33610_c), EC 2.3.1.1
   Acetyl-CoA + L-Glutamate -> N-Acetyl-L-glutamate + CoA + H+  (cytosol)
   Genes: chj:NCTC10426_00825

11. 4-(Glutamylamino)butanoate amidohydrolase (rxn05128_c), EC 3.5.1.94
   gamma-Glutamyl-GABA + H2O <-> GABA + L-Glutamate  (cytosol)
   Genes: eoh:ECO103_1462

12. ARGININE-DEIMINASE-RXN (rxn33448_c), EC 3.5.3.6
   H2O + L-Arginine -> NH3 + Citrulline  (cytosol)
   Genes: ssb:SSUBM407_1242

13. Urea-1-carboxylate amidohydrolase (rxn00002_c), EC 3.5.1.54
   Allophanate + H2O + 3 H+ -> 2 CO2 + 2 NH3  (cytosol)
   Genes: ndp:E2C04_14660

14. L-Ornithine Ammonia-Lyase (Cyclizing; L-Proline-Forming) (rxn00471_c), EC 4.3.1.12
   Ornithine -> L-Proline + NH3  (cytosol)

15. 1-pyrroline-5-carboxylate reductase (rxn38909_c), EC 1.5.1.2
   L-Proline + NADP <-> 1-Pyrroline-5-carboxylate + NADPH + 2 H+  (cytosol)
   Genes: fpla:A4U99_07255 or ssb:SSUBM407_1303

16. 1-pyrroline-5-carboxylate reductase (rxn38910_c), EC 1.5.1.2
   NAD + L-Proline <-> NADH + 2 H+ + 1-Pyrroline-5-carboxylate  (cytosol)
   Genes: fpla:A4U99_07255 or ssb:SSUBM407_1303

17. Proline Racemase (rxn00933_c), EC 5.1.1.4
   L-Proline -> D-Proline  (cytosol)
   Genes: hdi:HDIA_0807